One subsystem of AGORA2 Corynebacterium variabile Mu292, a genome-scale metabolic model of Corynebacterium variabile Mu292, version 2.01: 15 reactions and 11 genes.

1. L-aspartate oxidase, EC 1.4.3.16
   L-aspartate + NAD+ → 2 H+ + Iminoaspartate + NADH  (cytosol)

2. quinolinate synthase, EC 4.1.99.-
   Dihydroxyacetone phosphate + Iminoaspartate → 2 H2O + phosphate + quinolinate(2-)  (cytosol)
   Genes: CVAR292_RS03045

3. Nicotinate-Nucleotide Diphosphorylase (Carboxylating), EC 2.4.2.19
   2 H+ + 5-Phospho-alpha-D-ribose 1-diphosphate + quinolinate(2-) → CO2 + Nicotinate D-ribonucleotide + Diphosphate  (cytosol)
   Genes: CVAR292_RS03050

4. Nicotinate-Nucleotide Adenylyltransferase, EC 2.7.7.1, 2.7.7.18
   ATP + H+ + Nicotinate D-ribonucleotide → Deamino-NAD+ + Diphosphate  (cytosol)
   Genes: CVAR292_RS04985

5. NAD synthase (nh3), EC 6.3.1.5, 6.3.5.1
   ATP + Deamino-NAD+ + Ammonium → AMP + H+ + NAD+ + Diphosphate  (cytosol)
   Genes: CVAR292_RS02050

6. NAD Synthase (Glutamine-Hydrolysing), EC 6.3.5.1
   ATP + Deamino-NAD+ + L-glutamine + H2O → AMP + L-glutamate + H+ + NAD+ + Diphosphate  (cytosol)
   Genes: CVAR292_RS02050

7. Nicotinate-nucleotide dimethylbenzimidazole phosphoribosyltransferase, EC 2.4.2.21
   5,6-Dimethylbenzimidazole + Nicotinate D-ribonucleotide → N1-(5-Phospho-alpha-D-ribosyl)-5,6-dimethylbenzimidazole + H+ + Nicotinate  (cytosol)
   Genes: CVAR292_RS02755

8. NAPRTase, EC 2.4.2.11
   H+ + Nicotinate + 5-Phospho-alpha-D-ribose 1-diphosphate → Nicotinate D-ribonucleotide + Diphosphate  (cytosol)
   Genes: CVAR292_RS04315

9. nucleotide phosphatase, EC 2.4.2.1
   H+ + Nicotinate + alpha-D-Ribose 1-phosphate ⇌ Nicotinate D-ribonucleoside + phosphate  (cytosol)
   Genes: CVAR292_RS00505

10. NAD Kinase, EC 2.7.1.23
   ATP + NAD+ → ADP + H+ + NADP+  (cytosol)
   Genes: CVAR292_RS13915

11. NAD kinase (dTTP), EC 2.7.1.23
   dTTP + NAD+ → dTDP + H+ + NADP+  (cytosol)
   Genes: CVAR292_RS13915

12. Purine-Nucleoside Phosphorylase, EC 2.4.2.-, 2.4.2.1
   phosphate + N-Ribosylnicotinamide ⇌ H+ + Nicotinamide + alpha-D-Ribose 1-phosphate  (cytosol)
   Genes: CVAR292_RS00505

13. nicotinamidase, EC 3.5.1.19
   H2O + Nicotinamide → Nicotinate + Ammonium  (cytosol)
   Genes: CVAR292_RS06550

14. NAD(P) transhydrogenase (B-specific), EC 1.6.1.1
   NAD+ + NADPH ⇌ NADH + NADP+  (cytosol)
   Genes: CVAR292_RS07065 or CVAR292_RS07070

15. NAD(P) transhydrogenase, EC 1.6.1.1
   2 H+ [extracellular space] + NADH [cytosol] + NADP+ [cytosol] → 2 H+ [cytosol] + NAD+ [cytosol] + NADPH [cytosol]
   Genes: CVAR292_RS07065 and CVAR292_RS07070

Genes: CVAR292_RS13915, CVAR292_RS02050, CVAR292_RS04315, CVAR292_RS06550, CVAR292_RS04985, CVAR292_RS02755, CVAR292_RS03050, CVAR292_RS00505, CVAR292_RS03045, CVAR292_RS07065, CVAR292_RS07070

Subsystem: NAD metabolism